Model Exported from COBRA Toolbox (emilpaulitz/PCM): Riboflavin metabolism
Organism: an organism or community that the file does not name
12 reactions and 6 genes.

- NADP+ + Reduced FMN ⇌ NADPH + H+, proton + FMN; Riboflavin-5-phosphate in the chloroplast. FMNH2:NADP+ oxidoreductase (EC 1.5.1.38, 1.5.1.39), encoded by Potri.007G057200 or Potri.005G112900. Evidence and GPR from Uniprot or BRENDA
- H2O, water + FMN; Riboflavin-5-phosphate → Orthophosphate + 2 H+, proton + Riboflavin in the chloroplast. FMN phosphatase; 3.1.3.102, encoded by LOC103708543.
- 4 H2O, water + Guanosine triphosphate ⇌ 2 Orthophosphate + Formate + H+, proton + 2,5-Diamino-6-(5-phospho-D-ribosylamino)pyrimidin-4(3H)-one in the chloroplast. GTP 7,8-8,9-dihydrolase (diphosphate-forming) (EC 3.5.4.25), encoded by LOC103705935.
- H2O, water + 5-Amino-6-(5'-phospho-D-ribitylamino)uracil ⇌ Orthophosphate + 2 H+, proton + 5-Amino-6-(1-D-ribitylamino)uracil in the chloroplast. 5-amino-6-(5-phospho-D-ribitylamino)uracil phosphohydrolase (EC 3.1.3.104), encoded by LOC103705545.
- H+, proton + Ribulose 5-phosphate → Formate + L-3,4-Dihydroxybutan-2-one 4-phosphate in the chloroplast. D-ribulose 5-phosphate formate-lyase (L-3,4-dihydroxybutan-2-one 4-phosphate-forming) (EC 4.1.99.12), encoded by LOC103705935.
- 5-Amino-6-(1-D-ribitylamino)uracil + L-3,4-Dihydroxybutan-2-one 4-phosphate ⇌ 2 H2O, water + Orthophosphate + 2 H+, proton + 6,7-Dimethyl-8-(D-ribityl)lumazine in the chloroplast. lumazine synthase; 2.5.1.78, encoded by LOC103715390.
- H2O, water + H+, proton + 2,5-Diamino-6-(5-phospho-D-ribosylamino)pyrimidin-4(3H)-one → Ammonia + 5-Amino-6-(5'-phosphoribosylamino)uracil in the chloroplast. diaminohydroxyphosphoribosylaminopyrimidine deaminase; 3.5.4.26, no gene assigned.
- NADPH + H+, proton + 5-Amino-6-(5'-phosphoribosylamino)uracil → NADP+ + 5-Amino-6-(5'-phospho-D-ribitylamino)uracil in the chloroplast. aminodioxyphosphoribosylaminopyrimidine reductase; 1.1.1.193, no gene assigned.
- Adenosine 5-triphosphate + H+, proton + Riboflavin → Adenosine 5-diphosphate + FMN; Riboflavin-5-phosphate in the chloroplast. riboflavin kinase; 2.7.1.26, no gene assigned.
- Adenosine 5-triphosphate + H+, proton + FMN; Riboflavin-5-phosphate → Diphosphate, Pyrophosphate + FAD; Flavin adenine dinucleotide in the chloroplast. FAD synthase; 2.7.7.2, no gene assigned.
- 2 6,7-Dimethyl-8-(D-ribityl)lumazine → 5-Amino-6-(1-D-ribitylamino)uracil + Riboflavin in the chloroplast. riboflavin synthase; 2.5.1.9, no gene assigned.
- Riboflavin [chloroplast] → Riboflavin [cytosol]. riboflavin transporter, no gene assigned. Riboflavin produced in chloroplasts and metabolized in plastid, cytosol, mitochondrion according to Sandoval et al 2008 ( 10.1074/jbc.M803416200 )